Exchange and demand reactions in an organism or community that the file does not name
Subsystem of BF_SR (itsamit/BovineGut), a genome-scale metabolic model of an organism or community that the file does not name. It holds 117 reactions.

Boundary reactions, extracellular space, both ways: H+; Fumarate; Succinate; L-methionine R-oxide; Pb; PPi; Salicin; L-Proline; Na+; Cd2+; Cbl; GLUM; D-Fructose; H2O; L-Glutamate; Cu2+; L-Arabinose; D-Mannitol; chromate; (R)-3-Hydroxybutanoate; GLCN; NH3; Maltose; Nicotinamide ribonucleotide; Glycerol; L-Methionine; D-Glucose; Sucrose; Dulcose; PAN; Xylose; D-Methionine; L-Aspartate; N-Acetyl-D-glucosamine; L-Alanine; Ursin; XAN; L-Asparagine; Sorbitol; Vitamin B12r; D-Alanine; Galactose; Mg; L-Malate; D-Mannose; Phosphate; K+; Zn2+; L-Tryptophan; Sulfate; fe3; Co2+; L-Methionine S-oxide; 2-Oxoglutarate; Hg2+; TRHL; HYXN; H2S2O3; L-Tyrosine; BIOT; O2; Vitamin B12; Uracil; L-Phenylalanine; CELB; L-Lysine; CO2; Oxidized glutathione; Mn2+; TTP; Cl-; ocdca; L-Isoleucine; Heme; Thiamin; Spermidine; Menaquinone 7; Folate; Myristic acid; Ca2+; Fe2+; N2; L-alanylglycine; ala-L-Thr-L; ala-L-glu-L; Cys-Gly; Gly-Met; ala-L-asp-L; Gly-Phe; Gly-Cys; Gly-Gln; Riboflavin; Amylotriose; Thyminose; Arsenate; Gly-Tyr; Ala-Leu; gly-asp-L; D-Ribose; gly-pro-L; Maltohexaose; Gly-Leu; gly-glu-L; Ala-Gln; Arsenite; met-L-ala-L; gly-asn-L; Ala-His; meso-2,6-Diaminopimelate.
Boundary reactions, c0sr, closed by default: glycogen(n-1).
Boundary reactions, c0sr, both ways: S-Adenosyl-4-methylthio-2-oxobutanoate.
Boundary reactions, extracellular space, leaves the system: Cellulose; Butyrate; Cellulose.
Boundary reactions, c0bf, both ways: 4-5-dihydroxy-2-3-pentanedione; glycogen(n-1).
Boundary reactions, cytosol, leaves the system: Biomass.